# Glycolysis / Gluconeogenesis - Sphingobium sp. YBL2
KEGG pathway syb00010
Organism: Sphingobium sp. YBL2 (Prokaryotes > Bacteria > Alphaproteobacteria > Sphingobium)
Genes are placed on KEGG's reference pathway by orthology. The organism may not use every step.
Class: Metabolism > Carbohydrate metabolism

Glycolysis is the process of converting glucose into pyruvate and generating small amounts of ATP (energy) and NADH (reducing power). It is a central pathway that produces important precursor metabolites: six-carbon compounds of glucose-6P and fructose-6P and three-carbon compounds of glycerone-P, glyceraldehyde-3P, glycerate-3P, phosphoenolpyruvate, and pyruvate. Acetyl-CoA, another important precursor metabolite, is produced by oxidative decarboxylation of pyruvate. When the enzyme genes of this pathway are examined in completely sequenced genomes, the reaction steps of three-carbon compounds from glycerone-P to pyruvate form a conserved core module, which is found in almost all organisms and which sometimes contains operon structures in bacterial genomes. Gluconeogenesis is a synthesis pathway of glucose from noncarbohydrate precursors. It is essentially a reversal of glycolysis with minor variations of alternative paths.

Gluconeogenesis, oxaloacetate => fructose-6P (module M00003, complete in this genome)
1. Oxaloacetate => Phosphoenolpyruvate. ATP + Oxaloacetate <=> ADP + Phosphoenolpyruvate + CO2 (R00341, EC 4.1.1.49). Catalysed by phosphoenolpyruvate carboxykinase (ATP): TZ53_23990, TZ53_21910.
2. Phosphoenolpyruvate <=> 2-Phospho-D-glycerate. 2-Phospho-D-glycerate <=> Phosphoenolpyruvate + H2O (R00658, EC 4.2.1.11). Catalysed by enolase 1/2/3: eno (TZ53_16790).
3. 2-Phospho-D-glycerate <=> 3-Phospho-D-glycerate (R01518, EC 5.4.2.11). Catalysed by 2,3-bisphosphoglycerate-dependent phosphoglycerate mutase: gpmA (TZ53_20255); 2,3-bisphosphoglycerate-dependent phosphoglycerate mutase: TZ53_25205.
4. 3-Phospho-D-glycerate <=> 3-Phospho-D-glyceroyl phosphate. ATP + 3-Phospho-D-glycerate <=> ADP + 3-Phospho-D-glyceroyl phosphate (R01512, EC 2.7.2.3). Catalysed by phosphoglycerate kinase: pgk (TZ53_20635).
5. 3-Phospho-D-glyceroyl phosphate <=> D-Glyceraldehyde 3-phosphate. D-Glyceraldehyde 3-phosphate + Orthophosphate + NAD+ <=> 3-Phospho-D-glyceroyl phosphate + NADH + H+ (R01061, EC 1.2.1.12). Catalysed by glyceraldehyde 3-phosphate dehydrogenase (phosphorylating): gapA (TZ53_20640).
6. D-Glyceraldehyde 3-phosphate <=> Glycerone phosphate (R01015, EC 5.3.1.1). Catalysed by triosephosphate isomerase (TIM): TZ53_15895.
7. Glycerone phosphate + D-Glyceraldehyde 3-phosphate <=> D-Fructose 1,6-bisphosphate. D-Fructose 1,6-bisphosphate <=> Glycerone phosphate + D-Glyceraldehyde 3-phosphate (R01068, EC 4.1.2.13). Catalysed by fructose-bisphosphate aldolase, class I: TZ53_20630.
8. D-Fructose 1,6-bisphosphate => D-Fructose 6-phosphate. D-Fructose 1,6-bisphosphate + H2O <=> D-Fructose 6-phosphate + Orthophosphate (R00762, EC 3.1.3.11). Catalysed by fructose-1,6-bisphosphatase I: TZ53_21360; fructose-1,6-bisphosphatase II / sedoheptulose-1,7-bisphosphatase: glpX (TZ53_12640).

Pyruvate oxidation, pyruvate => acetyl-CoA (module M00307, complete in this genome)
1. Pyruvate + Thiamin diphosphate => 2-(alpha-Hydroxyethyl)thiamine diphosphate. Pyruvate + Thiamin diphosphate <=> 2-(alpha-Hydroxyethyl)thiamine diphosphate + CO2 (R00014, EC 1.2.4.1). Catalysed by pyruvate dehydrogenase E1 component subunit alpha: TZ53_16800; pyruvate dehydrogenase E1 component subunit beta: TZ53_16805; pyruvate dehydrogenase E1 component: TZ53_00425.
2. 2-(alpha-Hydroxyethyl)thiamine diphosphate + Enzyme N6-(lipoyl)lysine <=> [Dihydrolipoyllysine-residue acetyltransferase] S-acetyldihydrolipoyllysine + Thiamin diphosphate (R03270, EC 1.2.4.1). Catalysed by pyruvate dehydrogenase E1 component subunit alpha: TZ53_16800; pyruvate dehydrogenase E1 component subunit beta: TZ53_16805; pyruvate dehydrogenase E1 component: TZ53_00425.
3. [Dihydrolipoyllysine-residue acetyltransferase] S-acetyldihydrolipoyllysine <=> Acetyl-CoA + Enzyme N6-(dihydrolipoyl)lysine. Acetyl-CoA + Enzyme N6-(dihydrolipoyl)lysine <=> CoA + [Dihydrolipoyllysine-residue acetyltransferase] S-acetyldihydrolipoyllysine (R02569, EC 2.3.1.12). Catalysed by pyruvate dehydrogenase E2 component (dihydrolipoyllysine-residue acetyltransferase): TZ53_00420, TZ53_19895.
* Alternative to steps 1-3: Pyruvate => Acetyl-CoA. Pyruvate + CoA + NAD+ <=> Acetyl-CoA + CO2 + NADH + H+ (R00209, EC 1.2.1.104). Catalysed by pyruvate dehydrogenase E1 component subunit alpha: TZ53_16800; pyruvate dehydrogenase E1 component subunit beta: TZ53_16805; pyruvate dehydrogenase E1 component: TZ53_00425; dihydrolipoyl dehydrogenase: TZ53_14875, TZ53_19885; pyruvate dehydrogenase E2 component (dihydrolipoyllysine-residue acetyltransferase): TZ53_00420, TZ53_19895.
4. Enzyme N6-(dihydrolipoyl)lysine <=> Enzyme N6-(lipoyl)lysine. Enzyme N6-(dihydrolipoyl)lysine + NAD+ <=> Enzyme N6-(lipoyl)lysine + NADH + H+ (R07618, EC 1.8.1.4). Catalysed by dihydrolipoyl dehydrogenase: TZ53_14875, TZ53_19885.

Glycolysis (Embden-Meyerhof pathway), glucose => pyruvate (module M00001, partly present)
1. alpha-D-Glucose => alpha-D-Glucose 6-phosphate. ATP + alpha-D-Glucose <=> ADP + alpha-D-Glucose 6-phosphate (R01786, EC 2.7.1.2). Catalysed by glucokinase: TZ53_20015.
2. alpha-D-Glucose 6-phosphate <=> D-Fructose 6-phosphate (R13199, EC 5.3.1.9). Catalysed by glucose-6-phosphate isomerase: TZ53_19060.
3. D-Fructose 6-phosphate => D-Fructose 1,6-bisphosphate. Reaction R00756 or R05805. No gene is listed for this step.
4. D-Fructose 1,6-bisphosphate <=> Glycerone phosphate + D-Glyceraldehyde 3-phosphate. Reaction R01068 (TZ53_20630), as in step 7 of module M00003.
5. Glycerone phosphate <=> D-Glyceraldehyde 3-phosphate. Reaction R01015 (TZ53_15895), as in step 6 of module M00003.
6. D-Glyceraldehyde 3-phosphate <=> 3-Phospho-D-glyceroyl phosphate. Reaction R01061 (gapA), as in step 5 of module M00003.
7. 3-Phospho-D-glyceroyl phosphate <=> 3-Phospho-D-glycerate. Reaction R01512 (pgk), as in step 4 of module M00003.
8. 3-Phospho-D-glycerate <=> 2-Phospho-D-glycerate. Reaction R01518 (gpmA, TZ53_25205), as in step 3 of module M00003.
9. 2-Phospho-D-glycerate <=> Phosphoenolpyruvate. Reaction R00658 (eno), as in step 2 of module M00003.
10. Phosphoenolpyruvate => Pyruvate. ATP + Pyruvate <=> ADP + Phosphoenolpyruvate (R00200, EC 2.7.1.40). Catalysed by pyruvate kinase: TZ53_03135.

Further reactions
* alpha-D-Glucose <=> beta-D-Glucose (R01602, EC 5.1.3.3). Catalysed by aldose 1-epimerase: TZ53_20805, TZ53_07870, TZ53_22175.
* beta-D-Glucose => beta-D-Glucose 6-phosphate. ATP + beta-D-Glucose <=> ADP + beta-D-Glucose 6-phosphate (R01600, EC 2.7.1.2). Catalysed by glucokinase: TZ53_20015.
* alpha-D-Glucose 6-phosphate <=> beta-D-Glucose 6-phosphate (R02739, EC 5.3.1.9). Catalysed by glucose-6-phosphate isomerase: TZ53_19060.
* alpha-D-Glucose 6-phosphate <=> beta-D-Fructose 6-phosphate (R02740, EC 5.3.1.9). Catalysed by glucose-6-phosphate isomerase: TZ53_19060.
* Pyruvate <=> Phosphoenolpyruvate. ATP + Pyruvate + Orthophosphate <=> AMP + Phosphoenolpyruvate + Diphosphate (R00206, EC 2.7.9.1). Catalysed by pyruvate, orthophosphate dikinase: TZ53_19400.
* Acetate => Acetyl-CoA. ATP + Acetate + CoA <=> AMP + Diphosphate + Acetyl-CoA (R00235, EC 6.2.1.1). Catalysed by acetyl-CoA synthetase: TZ53_03290, TZ53_08800, TZ53_08505.
* Acetaldehyde <=> Acetate. Acetaldehyde + NAD+ + H2O <=> Acetate + NADH + H+ (R00710, EC 1.2.1.3). Catalysed by aldehyde dehydrogenase (NAD+): TZ53_01910, TZ53_11105, TZ53_19615, TZ53_18010, TZ53_05665.
* Acetaldehyde <=> Acetate. Acetaldehyde + NADP+ + H2O <=> Acetate + NADPH + H+ (R00711, EC 1.2.1.-). Catalysed by aldehyde dehydrogenase: TZ53_08375, TZ53_23265.
* Ethanol <=> Acetaldehyde. Ethanol + NADP+ <=> Acetaldehyde + NADPH + H+ (R00746, EC 1.1.1.2). Catalysed by alcohol dehydrogenase (NADP+): TZ53_16210.
* Ethanol <=> Acetaldehyde. Ethanol + NAD+ <=> Acetaldehyde + NADH + H+ (R00754, EC 1.1.1.1). Catalysed by S-(hydroxymethyl)glutathione dehydrogenase / alcohol dehydrogenase: TZ53_06485; alcohol dehydrogenase, propanol-preferring: TZ53_23270, TZ53_16075.
* D-Glucose 1-phosphate <=> alpha-D-Glucose 6-phosphate (R00959, EC 5.4.2.2). Catalysed by phosphoglucomutase: TZ53_19435.
* Ethanol <=> Acetaldehyde. Ethanol + 2 Ferricytochrome c <=> 2 Ferrocytochrome c + Acetaldehyde + 2 H+ (R05198, EC 1.1.2.8). Catalysed by alcohol dehydrogenase (cytochrome c): TZ53_08425.

Compounds on the reference map, across all species
Pyruvate; Acetyl-CoA; D-Glucose; Acetate; Oxaloacetate; Thiamin diphosphate; Phosphoenolpyruvate; Acetaldehyde; D-Fructose 6-phosphate; D-Glucose 1-phosphate; Glycerone phosphate; D-Glyceraldehyde 3-phosphate; (S)-Lactate; 3-Phospho-D-glycerate; beta-D-Glucose; 3-Phospho-D-glyceroyl phosphate; alpha-D-Glucose; D-Fructose 1,6-bisphosphate; Ethanol; 2-Phospho-D-glycerate; alpha-D-Glucose 6-phosphate; 2,3-Bisphospho-D-glycerate; beta-D-Glucose 6-phosphate; Salicin; 2-(alpha-Hydroxyethyl)thiamine diphosphate; Arbutin; Arbutin 6-phosphate; Salicin 6-phosphate; Enzyme N6-(lipoyl)lysine; Enzyme N6-(dihydrolipoyl)lysine; [Dihydrolipoyllysine-residue acetyltransferase] S-acetyldihydrolipoyllysine

Modules complete in this genome
* Glycolysis, core module involving three-carbon compounds (M00002)
* Gluconeogenesis, oxaloacetate => fructose-6P (M00003)
* Pyruvate oxidation, pyruvate => acetyl-CoA (M00307)

Related pathways
* Citrate cycle (TCA cycle); Pentose phosphate pathway; Starch and sucrose metabolism; Pyruvate metabolism; Propanoate metabolism; Carbon fixation by Calvin cycle
